One subsystem of SRR9205843.asm1 (Gibbons-Lab/2021_microbiome_course_data), a genome-scale metabolic model of an organism or community that the file does not name: 11 reactions and 7 genes.
The model file names no subsystems; reactions are grouped by the subsystem or pathway that their identifiers have in BiGG, VMH, KEGG or MetaCyc, so a group may be only a fragment of its pathway.

reaction | equation | compartment | EC | gene rule | PMID
DGTP:pyruvate 2-O-phosphotransferase, cytosol | DGDP + H+ + Phosphoenolpyruvate -> DGTP + Pyruvate | cytosol | 2.7.1.40 | k141_18_238 | -
ANTDR | ATP + Reduced FMN -> DATP + FMN C17H19N4O9P + H2O | cytosol | - | k141_100_28 | -
AP3S | ADP + ATP + 4 H+ -> P1,P3-Bis(5-adenosyl) triphosphate + Diphosphate | cytosol | - | k141_169_284 | -
TPHAP | H2O + P1,P3-Bis(5-adenosyl) triphosphate -> ADP + AMP + 5 H+ | cytosol | - | - | -
ATAH_1 | Allantoate + H2O <-> (-)-Ureidoglycolate + Urea | cytosol | - | - | -
Deoxyguanosine kinase | ATP + Deoxyguanosine -> ADP + DGMP + H+ | cytosol | 2.7.1.113, 2.7.1.145, 2.7.1.74 | k141_100_12 | -
GDPDPKE | ATP + GTP + 6 H+ -> AMP + PppGpp | cytosol | - | k141_122_145 | -
PPGPPDPE | H2O + PppGpp -> GTP + 7 H+ + Diphosphate | cytosol | - | k141_122_145 | -
Nucleoside diphosphate kinase  ATPIDP | ATP + IDP <-> ADP + ITP | cytosol | 2.7.4.6 | k141_122_238 or k141_174_58 | -
RNTR2_2 | Reduced FMN + GTP -> DGTP + FMN C17H19N4O9P + H2O | cytosol | - | k141_100_28 | -
DATP:pyruvate O2-phosphotransferase Purine metabolism EC:2.7.1.40 | DADP + H+ + Phosphoenolpyruvate -> DATP + Pyruvate | cytosol | 2.7.1.40 | k141_18_238 | -

Genes: k141_18_238, k141_100_28, k141_169_284, k141_100_12, k141_122_145, k141_122_238, k141_174_58

Subsystem: Purine metabolism